Cardiolipin Biosynthesis CL(12:0/i-12:0/15:0/21:0) (SMP0192689, PW194381)

Organism: Homo sapiens
Category: Metabolite Pathway / Metabolic

Description
Cardiolipin (CL) is an important component of the inner mitochondrial membrane where it constitutes about 20% of the total lipid composition. It is essential for the optimal function of numerous enzymes that are involved in mitochondrial energy metabolism (Wikipedia). Cardiolipin biosynthesis occurs mainly in the mitochondria, but there also exists an alternative synthesis route for CDP-diacylglycerol that takes place in the endoplasmic reticulum. This second route may supplement this pathway. All membrane-localized enzymes are coloured dark green in the image. First, dihydroxyacetone phosphate (or glycerone phosphate) from glycolysis is used by the cytosolic enzyme glycerol-3-phosphate dehydrogenase [NAD(+)] to synthesize sn-glycerol 3-phosphate. Second, the mitochondrial outer membrane enzyme glycerol-3-phosphate acyltransferase esterifies an acyl-group to the sn-1 position of sn-glycerol 3-phosphate to form 1-acyl-sn-glycerol 3-phosphate (lysophosphatidic acid or LPA). Third, the enzyme 1-acyl-sn-glycerol-3-phosphate acyltransferase converts LPA into phosphatidic acid (PA or 1,2-diacyl-sn-glycerol 3-phosphate) by esterifying an acyl-group to the sn-2 position of the glycerol backbone. PA is then transferred to the inner mitochondrial membrane to continue cardiolipin synthesis. Fourth, magnesium-dependent phosphatidate cytidylyltransferase catalyzes the conversion of PA into CDP-diacylglycerol. Fifth, CDP-diacylglycerol--glycerol-3-phosphate 3-phosphatidyltransferase synthesizes phosphatidylglycerophosphate (PGP). Sixth, phosphatidylglycerophosphatase and protein-tyrosine phosphatase dephosphorylates PGP to form phosphatidylglycerol (PG). Last, cardiolipin synthase catalyzes the synthesis of cardiolipin by transferring a phosphatidyl group from a second CDP-diacylglycerol to PG. It requires a divalent metal cation cofactor.

Reactions among these elements
1. Dihydroxyacetone phosphate + NADH => Glycerol 3-phosphate + NAD; catalyst: Glycerol-3-phosphate dehydrogenase [NAD(+)], cytoplasmic (GPD1)
2. Lauroyl-CoA + Glycerol 3-phosphate => Coenzyme A + LysoPA(12:0/0:0); catalyst: Glycerol-3-phosphate acyltransferase (GPAM), glycerol-3-phosphate acyltransferase

Proteins
Glycerol-3-phosphate dehydrogenase [NAD(+)], cytoplasmic (GPD1, P21695); 1-Acyl-sn-glycerol-3-phosphate acyltransferase epsilon (AGPAT5, Q9NUQ2); Phosphatidate cytidylyltransferase 2 (CDS2, O95674); CDP-diacylglycerol--glycerol-3-phosphate 3-phosphatidyltransferase, mitochondrial (PGS1, Q32NB8); Phosphatidylglycerophosphatase and protein-tyrosine phosphatase 1 (PTPMT1, Q8WUK0); Cardiolipin synthase (CRLS1, Q9UJA2); Glycerol-3-phosphate acyltransferase

Genes in the diagram
GPAM

Metabolites
Coenzyme A; Cytidine monophosphate; Cytidine triphosphate; Dihydroxyacetone phosphate; Glycerol 3-phosphate; Hydrogen Ion; Isododecanoyl-CoA; Lauroyl-CoA; LysoPA(12:0/0:0); NAD; NADH; PG(16:0/16:0); Phosphate; Pyrophosphate; Water

References
PMID 16678169, PMID 21173190, PMID 22409430, PMID 18238778, PMID 16460752, PMID 24549054, PMID 7772607, PMID 14702039, PMID 17974005